Biosynthesis of vancomycin group antibiotics in Leptospirillum ferrooxidans (strain C2-3)
Subsystem of Path2Models BMID000000140604, a genome-scale metabolic model of Leptospirillum ferrooxidans (strain C2-3). It holds 1 reaction and 2 genes.
The model assigns no subsystems; reactions are grouped by the KEGG pathway of their KEGG reaction, so a group may be only a fragment of its pathway. Arrows are two-way because the pipeline did not curate directions.

reaction | equation | compartment | EC | gene rule | PMID
MNXR5009_i: dTDPglucose 4,6-hydro-lyase | H2O + dTDP-4-dehydro-6-deoxy-alpha-D-glucose <=> dTDP-alpha-D-glucose | intracellular | 4.2.1.46 | LFE_0802 or LFE_1043 | -